# Carbon fixation in photosynthetic organisms - Corynebacterium pseudotuberculosis I19
KEGG pathway cpx00710
Organism: Corynebacterium pseudotuberculosis I19 (Prokaryotes > Bacteria > Actinomycetota > Corynebacterium)
Genes are placed on KEGG's reference pathway by orthology. The organism may not use every step.
Class: Metabolism > Energy metabolism

CAM (Crassulacean acid metabolism), dark (module M00168, complete in this genome)
(1) Phosphoenolpyruvate + CO2 => Oxaloacetate. Orthophosphate + Oxaloacetate <=> H2O + Phosphoenolpyruvate + CO2 (R00345, EC 4.1.1.31). Catalysed by phosphoenolpyruvate carboxylase: CPI19_05945.
(2) Oxaloacetate => (S)-Malate. (S)-Malate + NAD+ <=> Oxaloacetate + NADH + H+ (R00342, EC 1.1.1.37). Catalysed by malate dehydrogenase: CPI19_03490.

Reductive pentose phosphate cycle (Calvin cycle) (module M00165, partly present)
(1) CO2 + D-Ribulose 1,5-bisphosphate => 3-Phospho-D-glycerate. Reaction R00024. No gene is listed for this step.
(2) 3-Phospho-D-glycerate => 3-Phospho-D-glyceroyl phosphate. ATP + 3-Phospho-D-glycerate <=> ADP + 3-Phospho-D-glyceroyl phosphate (R01512, EC 2.7.2.3). Catalysed by phosphoglycerate kinase: pgk (CPI19_05935).
(3) 3-Phospho-D-glyceroyl phosphate => D-Glyceraldehyde 3-phosphate. D-Glyceraldehyde 3-phosphate + Orthophosphate + NAD+ <=> 3-Phospho-D-glyceroyl phosphate + NADH + H+ (R01061, EC 1.2.1.12). Catalysed by glyceraldehyde 3-phosphate dehydrogenase (phosphorylating): gap (CPI19_05930), CPI19_08035.
(4) D-Glyceraldehyde 3-phosphate <=> Glycerone phosphate (R01015, EC 5.3.1.1). Catalysed by triosephosphate isomerase (TIM): CPI19_05940.
(5) D-Glyceraldehyde 3-phosphate + Glycerone phosphate => D-Fructose 1,6-bisphosphate. D-Fructose 1,6-bisphosphate <=> Glycerone phosphate + D-Glyceraldehyde 3-phosphate (R01068, EC 4.1.2.13). Catalysed by fructose-bisphosphate aldolase, class II: fbaA (CPI19_09420).
(6) D-Fructose 1,6-bisphosphate => D-Fructose 6-phosphate. D-Fructose 1,6-bisphosphate + H2O <=> D-Fructose 6-phosphate + Orthophosphate (R00762, EC 3.1.3.11). Catalysed by fructose-1,6-bisphosphatase II: glpX (CPI19_07810).
(7) D-Fructose 6-phosphate + D-Glyceraldehyde 3-phosphate <=> D-Erythrose 4-phosphate + D-Xylulose 5-phosphate (R01067, EC 2.2.1.1). Catalysed by transketolase: CPI19_05975.
(8) D-Erythrose 4-phosphate + Glycerone phosphate => Sedoheptulose 1,7-bisphosphate. Sedoheptulose 1,7-bisphosphate <=> Glycerone phosphate + D-Erythrose 4-phosphate (R01829, EC 4.1.2.13). Catalysed by fructose-bisphosphate aldolase, class II: fbaA.
(9) From the product of step 7: D-Erythrose 4-phosphate + D-Fructose 6-phosphate => Sedoheptulose 7-phosphate + D-Glyceraldehyde 3-phosphate. Sedoheptulose 7-phosphate + D-Glyceraldehyde 3-phosphate <=> D-Erythrose 4-phosphate + D-Fructose 6-phosphate (R08575, EC 2.2.1.2). Catalysed by transaldolase: tal (CPI19_05970).
(10) From the product of step 8: Sedoheptulose 1,7-bisphosphate => Sedoheptulose 7-phosphate. Reaction R01845. No gene is listed for this step.
(11) Sedoheptulose 7-phosphate + D-Glyceraldehyde 3-phosphate <=> D-Ribose 5-phosphate + D-Xylulose 5-phosphate (R01641, EC 2.2.1.1). Catalysed by transketolase: CPI19_05975.
(12) D-Ribose 5-phosphate <=> D-Ribulose 5-phosphate (R01056, EC 5.3.1.6). Catalysed by ribose 5-phosphate isomerase B: CPI19_03430.
(13) From the product of step 11: D-Xylulose 5-phosphate => D-Ribulose 5-phosphate. D-Ribulose 5-phosphate <=> D-Xylulose 5-phosphate (R01529, EC 5.1.3.1). Catalysed by ribulose-phosphate 3-epimerase: rpe (CPI19_05880).
(14) D-Ribulose 5-phosphate => D-Ribulose 1,5-bisphosphate. Reaction R01523. No gene is listed for this step.

Modules complete in this genome
CAM (Crassulacean acid metabolism), dark (M00168)
